AGORA2 Staphylococcus aureus subsp aureus 333: Aminosugar metabolism
Organism: Staphylococcus aureus subsp aureus 333
13 reactions and 16 genes.

- N-acetylneuraminate => N-acetyl-D-mannosamine + Pyruvate in the cytosol. N-Acetylneuraminate lyase (EC 4.1.3.3), encoded by B704_RS0109575.
- N-acetyl-D-mannosamine + ATP => N-acetyl-D-mannosamine 6-phosphate(2-) + ADP + H+ in the cytosol. N-Acetyl-D-Mannosamine Kinase (EC 2.7.1.60), encoded by B704_RS0109570.
- N-acetyl-D-mannosamine 6-phosphate(2-) <=> N-acetyl-D-glucosamine 6-phosphate(2-) in the cytosol. N-acetylmannosamine 6-phosphate epimerase (EC 5.1.3.9), encoded by B704_RS0109560.
- N-acetyl-D-glucosamine 6-phosphate(2-) + H2O => Acetate + D-Glucosamine 6-phosphate in the cytosol. N-Acetylglucosamine-6-Phosphate Deacetylase (EC 3.5.1.25), encoded by B704_RS0105815.
- D-Glucosamine 6-phosphate + H2O => D-Fructose 6-phosphate + Ammonium in the cytosol. Glucosamine-6-Phosphate Deaminase (EC 3.5.99.6), encoded by B704_RS0108160.
- D-Fructose 6-phosphate + L-glutamine => D-Glucosamine 6-phosphate + L-glutamate in the cytosol. Glutamine-Fructose-6-Phosphate Transaminase (EC 2.6.1.16), encoded by 1221452.3.2571.peg.
- H2O + UDP-N-acetyl-alpha-D-glucosamine(2-) <=> N-acetyl-D-mannosamine + H+ + UDP in the cytosol. UDP-N-acetyl-D-glucosamine 2-epimerase (Hydrolysis) (EC 3.2.1.183, 5.1.3.14, 5.1.3.7), encoded by B704_RS0110340 or B704_RS0114055 or B704_RS0110385.
- N-Acetyl-D-glucosamine 1-phosphate + H+ + UTP => Diphosphate + UDP-N-acetyl-alpha-D-glucosamine(2-) in the cytosol. UDP-N-Acetylglucosamine Diphosphorylase (EC 2.7.7.23), encoded by 1221452.3.2329_5_4.peg.
- UDP-N-acetyl-alpha-D-glucosamine(2-) <=> UDP-N-acetyl-D-mannosamine in the cytosol. UDP-N-acetylglucosamine 2-epimerase (EC 5.1.3.14), encoded by B704_RS0110385 or B704_RS0110340 or B704_RS0114055.
- UDP-N-acetyl-D-mannosamine + Undecaprenyl diphospho N-acetyl-glucosamine <=> N-Acetyl-beta-D-mannosaminyl-1,4-N-acetyl-D- glucosaminyldiphosphoundecaprenol + H+ + UDP in the cytosol. beta-1,4-N-acetylmannosaminyltransferase (EC 2.4.1.187), encoded by B704_RS0105475.
- H2O + 2 NAD+ + UDP-N-acetyl-D-mannosamine => 3 H+ + 2 NADH + UDP-N-acetyl-D-mannosaminouronate in the cytosol. UDP-N-acetyl-D-mannosamine oxidoreductase (EC 1.1.1.336), encoded by B704_RS0110345.
- UDP-N-acetyl-alpha-D-glucosamine(2-) <=> UDP-N-acetyl-D-galactosamine(2-) in the cytosol. UDP-N-Acetylglucosamine 4-Epimerase (EC 5.1.3.7), encoded by B704_RS0110520 or B704_RS0110350.
- Phosphoenolpyruvate + UDP-N-acetyl-alpha-D-glucosamine(2-) <=> phosphate + UDP-N-acetyl-3-O-(1-carboxyvinyl)-D-glucosamine in the cytosol. UDP-N-acetylglucosamine 1-carboxyvinyltransferase (EC 2.5.1.7), encoded by B704_RS0113995 or B704_RS0114120.